# Sulfur metabolism - Bifidobacterium longum subsp. infantis ATCC 15697 (Tokyo)
KEGG pathway blon00920
Organism: Bifidobacterium longum subsp. infantis ATCC 15697 (Tokyo) (Prokaryotes > Bacteria > Actinomycetota > Bifidobacterium)
The steps and any description are KEGG's general ones. This genome's genes are matched to them by orthology.
Class: Metabolism > Energy metabolism

Sulfur is an essential element for life and the metabolism of organic sulfur compounds plays an important role in the global sulfur cycle. Sulfur occurs in various oxidation states ranging from +6 in sulfate to -2 in sulfide (H2S). Sulfate reduction can occur in both an energy consuming assimilatory pathway and an energy producing dissimilatory pathway. The assimilatory pathway, which is found in a wide range of organisms, produces reduced sulfur compounds for the biosynthesis of S-containing amino acids and does not lead to direct excretion of sulfide. In the dissimilatory pathway, which is restricted to obligatory anaerobic bacterial and archaeal lineages, sulfate (or sulfur) is the terminal electron acceptor of the respiratory chain producing large quantities of inorganic sulfide. Both pathways start from the activation of sulfate by reaction with ATP to form adenylyl sulfate (APS). In the assimilatory pathway APS is converted to 3'-phosphoadenylyl sulfate (PAPS) and then reduced to sulfite, and sulfite is further reduced to sulfide by the assimilatory sulfite reductase. In the dissimilatory pathway APS is directly reduced to sulfite, and sulfite is further reduced to sulfide by the dissimilatory sulfite reductase. The capacity for oxidation of sulfur is quite widespread among bacteria and archaea, comprising phototrophs and chemolithoautotrophs. The SOX (sulfur-oxidation) system is a well-known sulfur oxidation pathway and is found in both photosynthetic and non-photosynthetic sulfur-oxidizing bacteria. Green sulfur bacteria and purple sulfur bacteria carry out anoxygenic photosynthesis with reduced sulfur compounds such as sulfide and elemental sulfur, as well as thiosulfate (in some species with the SOX system), as the electron donor for photoautotrophic growth. In some chemolithoautotrophic sulfur oxidizers (such as Thiobacillus denitrificans), it has been suggested that dissimilatory sulfur reduction enzymes operate in the reverse direction, forming a sulfur oxidation pathway from sulfite to APS and then to sulfate.

## Reactions
- O-Succinyl-L-homoserine + Hydrogen sulfide => Succinate + L-Homocysteine. O-Succinyl-L-homoserine + Hydrogen sulfide <=> L-Homocysteine + Succinate (R01288, EC 2.5.1.48). Catalysed by cystathionine gamma-synthase: BLIJ_2078.
- Thiosulfate => Sulfite. Thiosulfate + Cyanide ion <=> Sulfite + Thiocyanate (R01931, EC 2.8.1.1). Catalysed by thiosulfate sulfurtransferase: BLIJ_1936.
- L-Homoserine => O-Succinyl-L-homoserine. Succinyl-CoA + L-Homoserine <=> CoA + O-Succinyl-L-homoserine (R01777, EC 2.3.1.46). Catalysed by homoserine O-succinyltransferase/O-acetyltransferase: BLIJ_0307.

## Compounds on the reference map, across all species
Acetate; Succinate; 3'-Phosphoadenylyl sulfate; Adenosine 3',5'-bisphosphate; Sulfate; L-Serine; Acetaldehyde; Sulfur; Sulfite; L-Cysteine; L-Homocysteine; Adenylyl sulfate; Taurine; L-Homoserine; Hydrogen sulfide; Thiosulfate; Methanethiol; Dimethyl sulfide; O-Acetyl-L-serine; O-Succinyl-L-homoserine; Trithionate; Tetrathionate; 2-(Methylthio)ethanesulfonate; S,S-Dimethyl-beta-propiothetin; 3-(Methylthio)propanoate; Dimethyl sulfone; Dimethyl sulfoxide; Methanesulfonic acid; Alkanesulfonate; S-Sulfanylglutathione; Polysulfide; 3-(Methylthio)propanoyl-CoA; 3-(Methylthio)acryloyl-CoA; Protein-trisulfide

## Related pathways
- Glycine, serine and threonine metabolism; Cysteine and methionine metabolism; Methane metabolism
